One subsystem of v4.1.2 (Halion1/dFBA-Y.lipo), a genome-scale metabolic model of Yarrowia lipolytica: 16 reactions and 13 genes.

1. aspartate kinase, EC 2.7.2.4
   ATP + L-aspartate => 4-phospho-L-aspartate + ADP  (cytoplasm)
   Genes: YALI0D11704g
   Evidence: PMID 9315655
   KEGG R00480
   Note: Reaction included due to orthology and bidirectional BLAST with S. cerevisiae gene, added by getModelFromHomology

2. aspartate-semialdehyde dehydrogenase, EC 1.2.1.11
   4-phospho-L-aspartate + H+ + NADPH => L-aspartate 4-semialdehyde + NADP(+) + phosphate  (cytoplasm)
   Genes: YALI0D13596g
   Evidence: PMID 2570346
   KEGG R02291
   Note: Reaction included due to orthology and bidirectional BLAST with S. cerevisiae gene, added by getModelFromHomology

3. homoserine dehydrogenase (NADH), EC 1.1.1.3
   H+ + L-aspartate 4-semialdehyde + NADH => L-homoserine + NAD  (cytoplasm)
   Genes: YALI0D01089g
   Evidence: PMID 8500624, 11341914
   KEGG R01775
   Note: Reaction included due to orthology and bidirectional BLAST with S. cerevisiae gene, added by getModelFromHomology

4. homoserine dehydrogenase (NADP), EC 1.1.1.3
   H+ + L-aspartate 4-semialdehyde + NADPH => L-homoserine + NADP(+)  (cytoplasm)
   Genes: YALI0D01089g
   Evidence: PMID 8500624
   KEGG R01775
   Note: Reaction included due to orthology and bidirectional BLAST with S. cerevisiae gene, added by getModelFromHomology

5. homocitrate synthase, EC 2.3.3.14
   2-oxoglutarate + acetyl-CoA + H2O => CoA + H+ + homocitrate  (nucleus)
   Genes: YALI0F31075g
   KEGG R00271
   Note: Reaction included due to orthology and bidirectional BLAST with S. cerevisiae gene, added by getModelFromHomology

6. homocitrate synthase, EC 2.3.3.14
   2-oxoglutarate + acetyl-CoA + H2O => CoA + H+ + homocitrate  (mitochondrion)
   Genes: YALI0F31075g
   Note: Reaction included due to orthology and bidirectional BLAST with S. cerevisiae gene, added by getModelFromHomology

7. 2-methylcitrate dehydratase, EC 4.2.1.36
   homocitrate <=> but-1-ene-1,2,4-tricarboxylic acid + H2O  (mitochondrion)
   Genes: YALI0E02728g
   Evidence: PMID 5908136
   KEGG R03444
   Note: Reaction included due to orthology and bidirectional BLAST with S. cerevisiae gene, added by getModelFromHomology

8. homoacontinate hydratase, EC 4.2.1.36
   but-1-ene-1,2,4-tricarboxylic acid + H2O <=> homoisocitrate  (mitochondrion)
   Genes: YALI0E02728g
   Evidence: PMID 2507177
   KEGG R04371
   Note: Reaction included due to orthology and bidirectional BLAST with S. cerevisiae gene, added by getModelFromHomology

9. homoisocitrate dehydrogenase, EC 1.1.1.87
   homoisocitrate + NAD => 2-oxoadipic acid + CO2 + H+ + NADH  (mitochondrion)
   Genes: YALI0D10593g
   Evidence: PMID 10714900
   Note: Reaction included due to orthology and bidirectional BLAST with S. cerevisiae gene, added by getModelFromHomology

10. 2-aminoadipate transaminase, EC 2.6.1.39, 2.6.1.57, 2.6.1.7
   2-oxoadipic acid + L-glutamate <=> 2-oxoglutarate + L-2-aminoadipate  (cytoplasm)
   Genes: YALI0E08360g or YALI0E20977g or YALI0E28787g
   Evidence: PMID 10714900, 19342587
   KEGG R01939
   Note: Reaction included due to orthology and bidirectional BLAST with S. cerevisiae gene, added by getModelFromHomology

11. phenylalanine transaminase, EC 2.6.1.39, 2.6.1.57
   2-oxoglutarate + L-phenylalanine <=> keto-phenylpyruvate + L-glutamate  (cytoplasm)
   Genes: YALI0E20977g
   Evidence: PMID 9491082, 9491083
   KEGG R00694
   Note: Reaction included due to orthology and bidirectional BLAST with S. cerevisiae gene, added by getModelFromHomology

12. saccharopine dehydrogenase (NADP, L-glutamate forming), EC 1.5.1.10
   H+ + L-allysine + L-glutamate + NADPH => H2O + L-saccharopine + NADP(+)  (cytoplasm)
   Genes: YALI0D22891g
   Evidence: PMID 3123231
   KEGG R02315
   Note: Reaction included due to orthology and bidirectional BLAST with S. cerevisiae gene, added by getModelFromHomology

13. saccharopine dehydrogenase (NAD, L-lysine forming), EC 1.5.1.7
   H2O + L-saccharopine + NAD => 2-oxoglutarate + H+ + L-lysine + NADH  (cytoplasm)
   Genes: YALI0B15444g
   Evidence: PMID 3928261
   KEGG R00715
   Note: Reaction included due to orthology and bidirectional BLAST with S. cerevisiae gene, added by getModelFromHomology

14. tryptophan transaminase, EC 2.6.1.39, 2.6.1.57
   2-oxoglutarate + L-tryptophan => indole-3-pyruvate + L-glutamate  (cytoplasm)
   Genes: YALI0E20977g
   Evidence: PMID 9491082, 9491083
   KEGG R00684
   Note: Reaction included due to orthology and bidirectional BLAST with S. cerevisiae gene, added by getModelFromHomology

15. tyrosine transaminase, EC 2.6.1.39, 2.6.1.57
   3-(4-hydroxyphenyl)pyruvate + L-glutamate <=> 2-oxoglutarate + L-tyrosine  (cytoplasm)
   Genes: YALI0E20977g
   Evidence: PMID 9491082, 9491083
   KEGG R00734
   Note: Reaction included due to orthology and bidirectional BLAST with S. cerevisiae gene, added by getModelFromHomology

16. L-aminoadipate-semialdehyde dehydrogenase (NADPH), EC 1.2.1.31, 1.2.1.95, 2.7.8.7
   ATP + H+ + L-2-aminoadipate + NADPH => AMP + diphosphate + L-allysine + NADP(+)  (cytoplasm)
   Genes: YALI0E06457g and YALI0E09306g
   Evidence: PMID 3928261
   Note: Reaction included due to orthology with S. cerevisiae gene, added by getModelFromHomology

Genes: YALI0E08360g, YALI0E20977g, YALI0E28787g, YALI0E02728g, YALI0D11704g, YALI0D13596g, YALI0F31075g, YALI0D10593g, YALI0D01089g, YALI0E06457g, YALI0E09306g, YALI0B15444g, YALI0D22891g

Subsystem: Lysine biosynthesis